# Microbial metabolism in diverse environments - Lentisphaerota bacterium zth2
KEGG pathway lbv01120
Organism: Lentisphaerota bacterium zth2 (Prokaryotes > Bacteria > Lentisphaerota > unclassified Lentisphaerota)
Derived from the reference map by orthology, which does not show that the pathway is active here.
Only part of this genome's gene assignments is listed here.
Class: Pathway map

## Pentose phosphate pathway, oxidative phase, glucose-6P => ribulose-5P (module M00006, complete in this genome)
Step 1: beta-D-Glucose 6-phosphate <=> D-Glucono-1,5-lactone 6-phosphate. beta-D-Glucose 6-phosphate + NADP+ <=> D-Glucono-1,5-lactone 6-phosphate + NADPH + H+ (R02736, EC 1.1.1.363, 1.1.1.49). Catalysed by glucose-6-phosphate 1-dehydrogenase: zwf (JYG24_11550). Alternatively: beta-D-Glucose 6-phosphate + NAD+ <=> D-Glucono-1,5-lactone 6-phosphate + NADH + H+ (R10907, EC 1.1.1.363). Catalysed by glucose-6-phosphate 1-dehydrogenase: zwf.
Step 2: D-Glucono-1,5-lactone 6-phosphate <=> 6-Phospho-D-gluconate. D-Glucono-1,5-lactone 6-phosphate + H2O <=> 6-Phospho-D-gluconate (R02035, EC 3.1.1.31). Catalysed by 6-phosphogluconolactonase: pgl (JYG24_08350); 6-phosphogluconolactonase: JYG24_06170.
Step 3: 6-Phospho-D-gluconate <=> D-Ribulose 5-phosphate. 6-Phospho-D-gluconate + NADP+ <=> D-Ribulose 5-phosphate + CO2 + NADPH + H+ (R01528, EC 1.1.1.44). Catalysed by 6-phosphogluconate dehydrogenase: gnd (JYG24_00965). Alternatively: 6-Phospho-D-gluconate + NAD+ <=> D-Ribulose 5-phosphate + CO2 + NADH + H+ (R10221, EC 1.1.1.343). Catalysed by 6-phosphogluconate dehydrogenase: gnd.

## CAM (Crassulacean acid metabolism), light (module M00169, complete in this genome)
Step 1: (S)-Malate <=> Pyruvate + CO2. (S)-Malate + NADP+ <=> Pyruvate + CO2 + NADPH + H+ (R00216, EC 1.1.1.40). Catalysed by malate dehydrogenase (oxaloacetate-decarboxylating)(NADP+): JYG24_09665.
Step 2: Pyruvate <=> Phosphoenolpyruvate. ATP + Pyruvate + Orthophosphate <=> AMP + Phosphoenolpyruvate + Diphosphate (R00206, EC 2.7.9.1). Catalysed by pyruvate, orthophosphate dikinase: JYG24_05635.

## Pentose phosphate pathway (Pentose phosphate cycle) (module M00004, partly present)
Step 1: beta-D-Glucose 6-phosphate <=> D-Glucono-1,5-lactone 6-phosphate. Reaction R02736 (zwf), as in step 1 of module M00006. Alternatively: Reaction R10907 (zwf), as in step 1 of module M00006.
Step 2: D-Glucono-1,5-lactone 6-phosphate <=> 6-Phospho-D-gluconate. Reaction R02035 (pgl, JYG24_06170), as in step 2 of module M00006.
Step 3: 6-Phospho-D-gluconate <=> D-Ribulose 5-phosphate. Reaction R01528 (gnd), as in step 3 of module M00006. Alternatively: Reaction R10221 (gnd), as in step 3 of module M00006.
Step 4: D-Ribulose 5-phosphate <=> D-Xylulose 5-phosphate (R01529, EC 5.1.3.1). Catalysed by ribulose-phosphate 3-epimerase: rpe (JYG24_08505).
Step 5: From the product of step 3: D-Ribulose 5-phosphate <=> D-Ribose 5-phosphate. Reaction R01056.
Step 6: D-Ribose 5-phosphate + D-Xylulose 5-phosphate <=> Sedoheptulose 7-phosphate + D-Glyceraldehyde 3-phosphate. Reaction R01641.
Step 7: Sedoheptulose 7-phosphate + D-Glyceraldehyde 3-phosphate <=> D-Erythrose 4-phosphate + D-Fructose 6-phosphate (R08575, EC 2.2.1.2). Catalysed by transaldolase: JYG24_05095.
Step 8: D-Erythrose 4-phosphate + D-Xylulose 5-phosphate <=> D-Fructose 6-phosphate + D-Glyceraldehyde 3-phosphate. Reaction R01067.
Step 9: D-Fructose 6-phosphate <=> alpha-D-Glucose 6-phosphate. alpha-D-Glucose 6-phosphate <=> D-Fructose 6-phosphate (R13199, EC 5.3.1.9). Catalysed by glucose-6-phosphate isomerase: pgi (JYG24_09820).
Step 10: alpha-D-Glucose 6-phosphate <=> beta-D-Glucose 6-phosphate (R02739, EC 5.3.1.9). Catalysed by glucose-6-phosphate isomerase: pgi.

## Formaldehyde assimilation, ribulose monophosphate pathway (module M00345, partly present)
Step 1: D-Ribulose 5-phosphate + Formaldehyde <=> D-arabino-Hex-3-ulose 6-phosphate. Reaction R05338.
Step 2: D-arabino-Hex-3-ulose 6-phosphate <=> D-Fructose 6-phosphate. Reaction R05339.
Step 3: D-Fructose 6-phosphate <=> D-Fructose 1,6-bisphosphate. ATP + D-Fructose 6-phosphate <=> ADP + D-Fructose 1,6-bisphosphate (R00756, EC 2.7.1.11). Catalysed by 6-phosphofructokinase 1: JYG24_07165.
Step 4: D-Fructose 1,6-bisphosphate <=> D-Glyceraldehyde 3-phosphate. D-Fructose 1,6-bisphosphate <=> Glycerone phosphate + D-Glyceraldehyde 3-phosphate (R01068, EC 4.1.2.13). Catalysed by fructose-bisphosphate aldolase, class II: fbaA (JYG24_00280).

## Further reactions
Acetyl-CoA <=> Malonyl-CoA. ATP + Acetyl-CoA + HCO3- <=> ADP + Orthophosphate + Malonyl-CoA (R00742, EC 6.4.1.2). Catalysed by acetyl-CoA carboxylase, biotin carboxylase subunit: accC (JYG24_01010); acetyl-CoA carboxylase biotin carboxyl carrier protein: accB (JYG24_01005).
(R)-Methylmalonyl-CoA <=> Succinyl-CoA (R00833, EC 5.4.99.2). Catalysed by methylmalonyl-CoA mutase: scpA (JYG24_03465).
Acetaldehyde <=> Acetyl-CoA. Acetaldehyde + CoA + NAD+ <=> Acetyl-CoA + NADH + H+ (R00228, EC 1.2.1.10). Catalysed by acetaldehyde dehydrogenase / alcohol dehydrogenase: adhE (JYG24_00060), adhE (JYG24_00065).
Acetyl-CoA <=> Pyruvate. 2 Reduced ferredoxin + Acetyl-CoA + CO2 + 2 H+ <=> 2 Oxidized ferredoxin + Pyruvate + CoA (R01196, EC 1.2.7.1). Catalysed by pyruvate-ferredoxin/flavodoxin oxidoreductase: nifJ (JYG24_04845).
Acetyl-CoA <=> Pyruvate. Pyruvate + CoA + Oxidized flavodoxin <=> Acetyl-CoA + CO2 + Reduced flavodoxin (R10866, EC 1.2.8.1). Catalysed by pyruvate-ferredoxin/flavodoxin oxidoreductase: nifJ.
2-Oxoglutarate <=> Isocitrate. Isocitrate + NADP+ <=> 2-Oxoglutarate + CO2 + NADPH + H+ (R00267, EC 1.1.1.42). Catalysed by isocitrate dehydrogenase: icd (JYG24_10285).
Acetoacetyl-CoA <=> (R)-3-Hydroxybutanoyl-CoA. (R)-3-Hydroxybutanoyl-CoA + NADP+ <=> Acetoacetyl-CoA + NADPH + H+ (R01977, EC 1.1.1.36). Catalysed by acetoacetyl-CoA reductase: phbB (JYG24_11325).
Oxaloacetate + Acetyl-CoA <=> Citrate. Citrate + CoA <=> Acetyl-CoA + H2O + Oxaloacetate (R00351, EC 2.3.3.1). Catalysed by citrate synthase: JYG24_03340.
Isocitrate <=> Oxalosuccinate. Isocitrate + NADP+ <=> Oxalosuccinate + NADPH + H+ (R01899, EC 1.1.1.42). Catalysed by isocitrate dehydrogenase: icd.
Oxalosuccinate <=> 2-Oxoglutarate. Oxalosuccinate <=> 2-Oxoglutarate + CO2 (R00268, EC 1.1.1.42). Catalysed by isocitrate dehydrogenase: icd.
2-Oxoglutarate <=> L-Glutamate. L-Glutamate + NADP+ + H2O <=> 2-Oxoglutarate + Ammonia + NADPH + H+ (R00248, EC 1.4.1.4). Catalysed by glutamate dehydrogenase (NADP+): gdhA (JYG24_13555).
3-Phospho-D-glyceroyl phosphate <=> D-Glyceraldehyde 3-phosphate. D-Glyceraldehyde 3-phosphate + Orthophosphate + NAD+ <=> 3-Phospho-D-glyceroyl phosphate + NADH + H+ (R01061, EC 1.2.1.12). Catalysed by glyceraldehyde 3-phosphate dehydrogenase (phosphorylating): gap (JYG24_12870).
D-Glyceraldehyde 3-phosphate <=> Glycerone phosphate (R01015, EC 5.3.1.1). Catalysed by triosephosphate isomerase (TIM): JYG24_06395.
D-Erythrose 4-phosphate + Glycerone phosphate <=> Sedoheptulose 1,7-bisphosphate. Sedoheptulose 1,7-bisphosphate <=> Glycerone phosphate + D-Erythrose 4-phosphate (R01829, EC 4.1.2.13). Catalysed by fructose-bisphosphate aldolase, class II: fbaA.
2-Phospho-D-glycerate <=> Phosphoenolpyruvate. 2-Phospho-D-glycerate <=> Phosphoenolpyruvate + H2O (R00658, EC 4.2.1.11). Catalysed by enolase 1/2/3: eno (JYG24_09330), eno (JYG24_09400).
Phenylacetic acid <=> Phenylacetyl-CoA. ATP + Phenylacetic acid + CoA <=> AMP + Diphosphate + Phenylacetyl-CoA (R02539, EC 6.2.1.30). Catalysed by phenylacetate-CoA ligase: JYG24_01670.
Acetyl phosphate <=> Acetyl-CoA. Acetyl-CoA + Orthophosphate <=> CoA + Acetyl phosphate (R00230, EC 2.3.1.8). Catalysed by phosphate acetyltransferase: pta (JYG24_06655).
Acetate <=> Acetyl-CoA. ATP + Acetate + CoA <=> AMP + Diphosphate + Acetyl-CoA (R00235, EC 6.2.1.1). Catalysed by acetyl-CoA synthetase: acs (JYG24_11320).
10-Formyltetrahydrofolate <=> 5,10-Methenyltetrahydrofolate. 5,10-Methenyltetrahydrofolate + H2O <=> 10-Formyltetrahydrofolate + H+ (R01655, EC 3.5.4.9). Catalysed by methylenetetrahydrofolate dehydrogenase (NADP+) / methenyltetrahydrofolate cyclohydrolase: folD (JYG24_01590).
5,10-Methenyltetrahydrofolate <=> 5,10-Methylenetetrahydrofolate. 5,10-Methylenetetrahydrofolate + NADP+ <=> 5,10-Methenyltetrahydrofolate + NADPH (R01220, EC 1.5.1.5). Catalysed by methylenetetrahydrofolate dehydrogenase (NADP+) / methenyltetrahydrofolate cyclohydrolase: folD.
(2R)-3-Sulfolactate <=> 3-Sulfopyruvate. (2R)-3-Sulfolactate + NAD+ <=> 3-Sulfopyruvate + NADH + H+ (R07136, EC 1.1.1.337). Catalysed by L-2-hydroxycarboxylate dehydrogenase (NAD+): JYG24_05470.
4-Phospho-L-aspartate <=> L-Aspartate 4-semialdehyde. L-Aspartate 4-semialdehyde + Orthophosphate + NADP+ <=> 4-Phospho-L-aspartate + NADPH + H+ (R02291, EC 1.2.1.11). Catalysed by aspartate-semialdehyde dehydrogenase: JYG24_02315.
3-Dehydro-L-gulonate 6-phosphate <=> L-Xylulose 5-phosphate. 3-Dehydro-L-gulonate 6-phosphate + H+ <=> L-Xylulose 5-phosphate + CO2 (R07125, EC 4.1.1.85). Catalysed by 3-dehydro-L-gulonate-6-phosphate decarboxylase: ulaD (JYG24_00650).
L-Xylulose 5-phosphate <=> L-Ribulose 5-phosphate. L-Ribulose 5-phosphate <=> L-Xylulose 5-phosphate (R03244, EC 5.1.3.22). Catalysed by L-ribulose-5-phosphate 3-epimerase: JYG24_00645.
D-Galacturonate <=> D-Tagaturonate (R01983, EC 5.3.1.12). Catalysed by glucuronate isomerase: uxaC (JYG24_05110).
2-Dehydro-3-deoxy-6-phospho-D-gluconate <=> Pyruvate + D-Glyceraldehyde 3-phosphate. 2-Dehydro-3-deoxy-6-phospho-D-gluconate <=> D-Glyceraldehyde 3-phosphate + Pyruvate (R05605, EC 4.1.2.14). Catalysed by 2-dehydro-3-deoxyphosphogluconate aldolase / (4S)-4-hydroxy-2-oxoglutarate aldolase: eda (JYG24_00905).
Sulfate <=> Adenylyl sulfate. ATP + Sulfate <=> Diphosphate + Adenylyl sulfate (R00529, EC 2.7.7.4). Catalysed by bifunctional enzyme CysN/CysC: cysN (JYG24_04065); sulfate adenylyltransferase subunit 2: cysD (JYG24_04060).
Adenylyl sulfate <=> 3'-Phosphoadenylyl sulfate. ATP + Adenylyl sulfate <=> ADP + 3'-Phosphoadenylyl sulfate (R00509, EC 2.7.1.25). Catalysed by bifunctional enzyme CysN/CysC: cysN.
Acetaldehyde <=> Acetate. Acetaldehyde + NAD+ + H2O <=> Acetate + NADH + H+ (R00710, EC 1.2.1.3). Catalysed by aldehyde dehydrogenase (NAD+): JYG24_09740.
Pyruvate <=> Phosphoenolpyruvate. ATP + Pyruvate <=> ADP + Phosphoenolpyruvate (R00200, EC 2.7.1.40). Catalysed by pyruvate kinase: pyk (JYG24_10115).
Pyruvate <=> Acetyl-CoA. Pyruvate + CoA + NAD+ <=> Acetyl-CoA + CO2 + NADH + H+ (R00209, EC 1.2.1.104). Catalysed by dihydrolipoyl dehydrogenase: lpdA (JYG24_07675).
Pyruvate <=> Acetyl-CoA. Acetyl-CoA + Formate <=> CoA + Pyruvate (R00212, EC 2.3.1.54). Catalysed by formate C-acetyltransferase: pflB (JYG24_01625).
Oxaloacetate <=> Phosphoenolpyruvate. GTP + Oxaloacetate <=> GDP + Phosphoenolpyruvate + CO2 (R00431, EC 4.1.1.32). Catalysed by phosphoenolpyruvate carboxykinase (GTP): JYG24_00470.
Oxaloacetate <=> Phosphoenolpyruvate. ITP + Oxaloacetate <=> IDP + Phosphoenolpyruvate + CO2 (R00726, EC 4.1.1.32). Catalysed by phosphoenolpyruvate carboxykinase (GTP): JYG24_00470.
L-Glutamate <=> L-Glutamine. 2 L-Glutamate + 2 Oxidized ferredoxin <=> L-Glutamine + 2-Oxoglutarate + 2 Reduced ferredoxin + 2 H+ (R00021, EC 1.4.7.1). Catalysed by glutamate synthase (ferredoxin): gltB (JYG24_04910).
2-Oxoglutarate <=> Succinyl-CoA. 2-Oxoglutarate + CoA + NAD+ <=> Succinyl-CoA + CO2 + NADH + H+ (R08549, EC 1.2.1.105). Catalysed by dihydrolipoyl dehydrogenase: lpdA.
(S)-4-Amino-5-oxopentanoate <=> 5-Aminolevulinate. 5-Aminolevulinate <=> (S)-4-Amino-5-oxopentanoate (R02272, EC 5.4.3.8). Catalysed by glutamate-1-semialdehyde 2,1-aminomutase: hemL (JYG24_02830).
5-Aminolevulinate <=> Porphobilinogen. 2 5-Aminolevulinate <=> Porphobilinogen + 2 H2O (R00036, EC 4.2.1.24). Catalysed by porphobilinogen synthase: hemB (JYG24_02835).
Hydroxymethylbilane <=> Uroporphyrinogen III. Hydroxymethylbilane <=> Uroporphyrinogen III + H2O (R03165, EC 4.2.1.75). Catalysed by uroporphyrinogen III methyltransferase / synthase: JYG24_02840.
Uroporphyrinogen III <=> Precorrin 2. 2 S-Adenosyl-L-methionine + Uroporphyrinogen III <=> 2 S-Adenosyl-L-homocysteine + Precorrin 2 (R03194, EC 2.1.1.107). Catalysed by uroporphyrinogen III methyltransferase / synthase: JYG24_02840.
alpha-D-Glucose 6-phosphate <=> beta-D-Fructose 6-phosphate (R02740, EC 5.3.1.9). Catalysed by glucose-6-phosphate isomerase: pgi.
(2R,3S)-2,3-Dimethylmalate <=> Pyruvate. (2R,3S)-2,3-Dimethylmalate <=> Propanoate + Pyruvate (R01355, EC 4.1.3.32). Catalysed by 2,3-dimethylmalate lyase: JYG24_11370.
L-Aspartate 4-semialdehyde <=> (2S,4S)-4-Hydroxy-2,3,4,5-tetrahydrodipicolinate. L-Aspartate 4-semialdehyde + Pyruvate <=> (2S,4S)-4-Hydroxy-2,3,4,5-tetrahydrodipicolinate + H2O (R10147, EC 4.3.3.7). Catalysed by 4-hydroxy-tetrahydrodipicolinate synthase: JYG24_06745.
D-Glucose 1-phosphate <=> UDP-glucose. UTP + D-Glucose 1-phosphate <=> Diphosphate + UDP-glucose (R00289, EC 2.7.7.9). Catalysed by UTP--glucose-1-phosphate uridylyltransferase: galU (JYG24_03595).
Ethanol <=> Acetaldehyde. Ethanol + NAD+ <=> Acetaldehyde + NADH + H+ (R00754, EC 1.1.1.1). Catalysed by acetaldehyde dehydrogenase / alcohol dehydrogenase: adhE.
D-Fructose 1-phosphate <=> Glycerone phosphate. D-Fructose 1-phosphate <=> Glycerone phosphate + D-Glyceraldehyde (R02568, EC 4.1.2.13). Catalysed by fructose-bisphosphate aldolase, class II: fbaA.
alpha-D-Glucose <=> beta-D-Glucose (R01602, EC 5.1.3.3). Catalysed by aldose 1-epimerase: JYG24_04135.
Butanal <=> Butanoyl-CoA. Butanal + CoA + NAD+ <=> Butanoyl-CoA + NADH + H+ (R01172, EC 1.2.1.10). Catalysed by acetaldehyde dehydrogenase / alcohol dehydrogenase: adhE.
myo-Inositol <=> 2,4,6/3,5-Pentahydroxycyclohexanone. myo-Inositol + NAD+ <=> 2,4,6/3,5-Pentahydroxycyclohexanone + NADH + H+ (R01183, EC 1.1.1.18). Catalysed by myo-inositol 2-dehydrogenase / D-chiro-inositol 1-dehydrogenase: iolG (JYG24_02915), iolG (JYG24_02940).
2,4,6/3,5-Pentahydroxycyclohexanone <=> 3D-3,5/4-Trihydroxycyclohexane-1,2-dione. 2,4,6/3,5-Pentahydroxycyclohexanone <=> 3D-3,5/4-Trihydroxycyclohexane-1,2-dione + H2O (R02782, EC 4.2.1.44). Catalysed by inosose dehydratase: iolE (JYG24_02935).
Benzoyl phosphate <=> Benzoate. Benzoyl phosphate + H2O <=> Benzoate + Orthophosphate (R01421, EC 3.6.1.7). Catalysed by acylphosphatase: JYG24_05305.
D-Glucuronate <=> D-Fructuronate (R01482, EC 5.3.1.12). Catalysed by glucuronate isomerase: uxaC.
L-Homoserine <=> L-Aspartate 4-semialdehyde. L-Homoserine + NAD+ <=> L-Aspartate 4-semialdehyde + NADH + H+ (R01773, EC 1.1.1.3). Catalysed by homoserine dehydrogenase: JYG24_09555.
L-Homoserine <=> L-Aspartate 4-semialdehyde. L-Homoserine + NADP+ <=> L-Aspartate 4-semialdehyde + NADPH + H+ (R01775, EC 1.1.1.3). Catalysed by homoserine dehydrogenase: JYG24_09555.
L-Homoserine <=> O-Succinyl-L-homoserine. Succinyl-CoA + L-Homoserine <=> CoA + O-Succinyl-L-homoserine (R01777, EC 2.3.1.46). Catalysed by homoserine O-acetyltransferase/O-succinyltransferase: JYG24_06920.
meso-2,6-Diaminoheptanedioate <=> L-Lysine. meso-2,6-Diaminoheptanedioate <=> L-Lysine + CO2 (R00451, EC 4.1.1.20). Catalysed by diaminopimelate decarboxylase: lysA (JYG24_03885).
O-Phospho-L-serine <=> 3-Phosphonooxypyruvate. O-Phospho-L-serine + 2-Oxoglutarate <=> 3-Phosphonooxypyruvate + L-Glutamate (R04173, EC 2.6.1.52). Catalysed by phosphoserine aminotransferase: serC (JYG24_13035).
N-Succinyl-LL-2,6-diaminoheptanedioate <=> N-Succinyl-2-L-amino-6-oxoheptanedioate. N-Succinyl-LL-2,6-diaminoheptanedioate + 2-Oxoglutarate <=> N-Succinyl-2-L-amino-6-oxoheptanedioate + L-Glutamate (R04475, EC 2.6.1.17). Catalysed by acetylornithine/N-succinyldiaminopimelate aminotransferase: JYG24_02630.
Chloroacetaldehyde <=> Chloroacetic acid. Chloroacetaldehyde + NAD+ + H2O <=> Chloroacetic acid + NADH + H+ (R05286, EC 1.2.1.3). Catalysed by aldehyde dehydrogenase (NAD+): JYG24_09740.
trans-3-Chloro-2-propene-1-ol <=> trans-3-Chloroallyl aldehyde. trans-3-Chloro-2-propene-1-ol + NAD+ <=> trans-3-Chloroallyl aldehyde + NADH + H+ (R05233, EC 1.1.1.1). Catalysed by acetaldehyde dehydrogenase / alcohol dehydrogenase: adhE.
trans-3-Chloroallyl aldehyde <=> trans-3-Chloroacrylic acid. trans-3-Chloroallyl aldehyde + H2O <=> trans-3-Chloroacrylic acid + 2 H+ (R05237, EC 1.2.1.3). Catalysed by aldehyde dehydrogenase (NAD+): JYG24_09740.
cis-3-Chloro-2-propene-1-ol <=> cis-3-Chloroallyl aldehyde. cis-3-Chloro-2-propene-1-ol + NAD+ <=> cis-3-Chloroallyl aldehyde + NADH + H+ (R05234, EC 1.1.1.1). Catalysed by acetaldehyde dehydrogenase / alcohol dehydrogenase: adhE.
cis-3-Chloroallyl aldehyde <=> cis-3-Chloroacrylic acid. cis-3-Chloroallyl aldehyde + H2O <=> cis-3-Chloroacrylic acid + 2 H+ (R05238, EC 1.2.1.3). Catalysed by aldehyde dehydrogenase (NAD+): JYG24_09740.
1-Hydroxymethylnaphthalene <=> 1-Naphthaldehyde. 1-Hydroxymethylnaphthalene + NAD+ <=> 1-Naphthaldehyde + NADH + H+ (R06917, EC 1.1.1.1). Catalysed by acetaldehyde dehydrogenase / alcohol dehydrogenase: adhE.
(2-Naphthyl)methanol <=> 2-Naphthaldehyde. (2-Naphthyl)methanol + NAD+ <=> 2-Naphthaldehyde + NADH + H+ (R06927, EC 1.1.1.1). Catalysed by acetaldehyde dehydrogenase / alcohol dehydrogenase: adhE.
1D-chiro-Inositol <=> 1-Keto-D-chiro-inositol. 1D-chiro-Inositol + NAD+ <=> 1-Keto-D-chiro-inositol + NADH + H+ (R09951, EC 1.1.1.369). Catalysed by myo-inositol 2-dehydrogenase / D-chiro-inositol 1-dehydrogenase: iolG.

## Modules complete in this genome
Pentose phosphate pathway, oxidative phase, glucose-6P => ribulose-5P (M00006)
Phosphate acetyltransferase-acetate kinase pathway, acetyl-CoA => acetate (M00579)
CAM (Crassulacean acid metabolism), light (M00169)
